The Consensus Genome-Scale Metabolic Model of Yeast (hongzhonglu/digital_cell_course): N-glycan biosynthesis
Organism: Saccharomyces cerevisiae S288C
7 reactions and 17 genes.

- beta-D-mannosyldiacetylchitobiosyldiphosphodolichol + GDP-alpha-D-mannose + H+ → alpha-D-mannosyl-beta-D-mannosyldiacetylchitobiosyldiphosphodolichol + GDP in the Golgi. alpha 1,2-mannosyltransferase (EC 2.4.1.-), encoded by KTR4 or KTR3 or KRE2 or YUR1 or KTR2 or KTR5 or KTR1 or KTR6. PMID 14752117, 21623372, 8631921, 9020857. KEGG R05002; MetaNetX MNXR109280. model.S(604,171) curated (PR #222)
- dolichyl phosphate [cytoplasm] + GDP-alpha-D-mannose [cytoplasm] → dolichyl D-mannosyl phosphate [endoplasmic reticulum] + GDP [cytoplasm] + H+ [cytoplasm]. dolichyl-phosphate D-mannosyltransferase (EC 2.4.1.83), encoded by DPM1. KEGG R01009; MetaNetX MNXR106788. model.S(601,318) curated (PR #222)
- dolichyl D-mannosyl phosphate → dolichyl phosphate + mannan in the endoplasmic reticulum. dolichyl-phosphate-mannose--protein mannosyltransferase (EC 2.4.1.109), encoded by (PMT2 and PMT1) or PMT5 or PMT4 or PMT3. MetaNetX MNXR136057. model.S(602,319) curated (PR #222)
- H+ + H2O + Dolichyl diphosphate ⇌ dolichyl phosphate + phosphate in the endoplasmic reticulum. Dolichyl-diphosphate phosphohydrolase (EC 3.6.1.43), encoded by CAX4. KEGG R01004; MetaNetX MNXR106783. added after new annotation (PR #142) | model.S(602,3615) curated (PR #222)
- dolichyl D-mannosyl phosphate + G10596 ⇌ dolichyl phosphate + G10597 in the endoplasmic reticulum. Dol-P-Man:Man(7)GlcNAc(2)-PP-Dol alpha-1,6-mannosyltransferase (EC 2.4.1.260) (Asparagine-linked glycosylation protein 12) (Dolichyl-P-Man:Man(7)GlcNAc(2)-PP-dolichyl-alpha-1,6-mannosyltransferase) (Extracellular mutant protein 39) (Mannosyltransferase ALG12), encoded by ALG12. KEGG R06260; MetaNetX MNXR110094. added after new annotation (PR #142)
- GDP-alpha-D-mannose + G00003 ⇌ H+ + GDP + G00004 in the endoplasmic reticulum. Alpha-1,3/1,6-mannosyltransferase ALG2 (EC 2.4.1.132) (EC 2.4.1.257) (Asparagine-linked glycosylation protein 2) (GDP-Man:Man(1)GlcNAc(2)-PP-Dol alpha-1,3-mannosyltransferase) (GDP-Man:Man(1)GlcNAc(2)-PP-dolichol mannosyltransferase) (GDP-Man:Man(2)GlcNAc(2)-PP-Dol alpha-1,6-mannosyltransferase), encoded by ALG2. KEGG R05973; MetaNetX MNXR109280. added after new annotation (PR #142)
- GDP-alpha-D-mannose + G00004 ⇌ H+ + GDP + G00005 in the endoplasmic reticulum. GDP-D-mannose:D-Man-alpha-(1->3)-D-Man-beta-(1->4)-D-GlcNAc-beta-(1->4)-D-GlcNAc-diphosphodolichol alpha-6-mannosyltransferase (EC 2.4.1.132, 2.4.1.257), encoded by ALG2. KEGG R06238; MetaNetX MNXR110084. added after new annotation (PR #142)

Genes: KTR4, KTR3, KRE2, YUR1, KTR2, KTR5, KTR1, KTR6, DPM1, PMT2, PMT1, PMT5, PMT4, PMT3, ALG2, CAX4, ALG12